One subsystem of 1005999.13 (emmamglass/ProbioticsAndWomensHealth), a genome-scale metabolic model of Leminorella grimontii ATCC 33999 = DSM 5078: 4 reactions and 8 genes.
The model file names no subsystems; reactions are grouped by the subsystem or pathway that their identifiers have in BiGG, VMH, KEGG or MetaCyc, so a group may be only a fragment of its pathway.
Identifiers like pcay:FRD00_07775 are KEGG genes, often of other species, which seem to stand in for this genome's matching genes.

1. Sulfatide sulfohydrolase, EC 3.1.6.1, 3.1.6.8
   Sulfatide + H2O ⇌ Cerebroside + Sulfate + H+  (cytosol)
   Genes: pcay:FRD00_07775 or plw:D5F53_27840 or bvo:Pan97_28900 or vir:X953_15095

2. Acylneuraminyl hydrolase, EC 3.2.1.18
   5-acetamido-3,5-dideoxy-D-glycero-beta-D-galacto-non-2-ulopyranosonate + Cerebroside ⇌ GM4 + H2O  (cytosol)
   Genes: grw:FTO74_06220

3. UDPglucose:N-acylsphingosine D-glucosyltransferase, EC 2.4.1.80
   Ceramide + UDP-glucose ⇌ Glucocerebroside + UDP  (cytosol)
   Genes: sfo:Z042_00925 or ypm:YP_1831

4. R06099, EC 3.2.1.23
   LacCer + H2O ⇌ alpha-D-Galactose + Glucocerebroside  (cytosol)
   Genes: vbh:CMV30_05015

Genes: pcay:FRD00_07775, plw:D5F53_27840, bvo:Pan97_28900, vir:X953_15095, sfo:Z042_00925, ypm:YP_1831, vbh:CMV30_05015, grw:FTO74_06220

Subsystem: Sphingolipid metabolism